One subsystem of Faecimonas_sp017886705_corn_gapFilled_adapted (ParkinsonLab/Chicken_microbiome), a genome-scale metabolic model of an organism or community that the file does not name: 3 reactions and 1 gene.

1. ATP:UMP phosphotransferase, EC 2.7.4.22, 2.7.4.14, 2.7.4.5
   H+ + ATP + UMP <=> ADP + UDP  (cytosol)
   Genes: k141_196_18200_18889

2. ATP:CMP phosphotransferase, EC 2.7.4.22, 2.7.4.14, 2.7.4.5
   H+ + ATP + CMP => ADP + CDP  (cytosol)
   Genes: k141_196_18200_18889

3. ATP:dCMP phosphotransferase, EC 2.7.4.22, 2.7.4.14, 2.7.4.5
   H+ + ATP + dCMP <=> ADP + dCDP  (cytosol)
   Genes: k141_196_18200_18889

Subsystem: UTP and CTP de novo biosynthesis